# Cardiolipin Biosynthesis CL(i-16:0/a-17:0/19:0/20:0) (PW578668)

Organism: Bos taurus
Category: Metabolic
Propagated by homology from PW374997

## Summary
Cardiolipin (CL) is an important component of the inner mitochondrial membrane where it constitutes about 20% of the total lipid composition. It is essential for the optimal function of numerous enzymes that are involved in mitochondrial energy metabolism (Wikipedia). Cardiolipin biosynthesis occurs mainly in the mitochondria, but there also exists an alternative synthesis route for CDP-diacylglycerol that takes place in the endoplasmic reticulum. This second route may supplement this pathway. All membrane-localized enzymes are coloured dark green in the image. First, dihydroxyacetone phosphate (or glycerone phosphate) from glycolysis is used by the cytosolic enzyme glycerol-3-phosphate dehydrogenase [NAD(+)] to synthesize sn-glycerol 3-phosphate. Second, the mitochondrial outer membrane enzyme glycerol-3-phosphate acyltransferase esterifies an acyl-group to the sn-1 position of sn-glycerol 3-phosphate to form 1-acyl-sn-glycerol 3-phosphate (lysophosphatidic acid or LPA). Third, the enzyme 1-acyl-sn-glycerol-3-phosphate acyltransferase converts LPA into phosphatidic acid (PA or 1,2-diacyl-sn-glycerol 3-phosphate) by esterifying an acyl-group to the sn-2 position of the glycerol backbone. PA is then transferred to the inner mitochondrial membrane to continue cardiolipin synthesis. Fourth, magnesium-dependent phosphatidate cytidylyltransferase catalyzes the conversion of PA into CDP-diacylglycerol. Fifth, CDP-diacylglycerol--glycerol-3-phosphate 3-phosphatidyltransferase synthesizes phosphatidylglycerophosphate (PGP). Sixth, phosphatidylglycerophosphatase and protein-tyrosine phosphatase dephosphorylates PGP to form phosphatidylglycerol (PG). Last, cardiolipin synthase catalyzes the synthesis of cardiolipin by transferring a phosphatidyl group from a second CDP-diacylglycerol to PG. It requires a divalent metal cation cofactor.

## Proteins
Glycerol-3-phosphate dehydrogenase [NAD(+)], cytoplasmic (GPD1, Q5EA88); Glycerol-3-phosphate dehydrogenase [NAD(+)], cytoplasmic (GPD1, Q2HJE6); Phosphatidate cytidylyltransferase 2 (CDS2, A0JNC1); CDP-diacylglycerol--glycerol-3-phosphate 3-phosphatidyltransferase, mitochondrial (PGS1, Q2KJ28); Glycerol-3-phosphate acyltransferase; 1-Acyl-sn-glycerol-3-phosphate acyltransferase epsilon; Phosphatidylglycerophosphatase and protein-tyrosine phosphatase 1; Cardiolipin synthase

## Genes in the diagram
GPAM, AGPAT4, PTPMT1, CRLS1

## Metabolites
Anteisoheptadecanoyl-CoA; CDP-DG(i-16:0/a-17:0); Coenzyme A; Cytidine monophosphate; Cytidine triphosphate; Dihydroxyacetone phosphate; Glycerol 3-phosphate; Hydrogen Ion; Isohexadecanoyl-CoA; NAD; NADH; PG(16:0/16:0); Phosphate; Pyrophosphate; Water

## Reactions among these elements
1. Dihydroxyacetone phosphate + NADH => Glycerol 3-phosphate + NAD; catalysed by Glycerol-3-phosphate dehydrogenase [NAD(+)], cytoplasmic (GPD1)